Path2Models BMID000000141881: Ubiquinone and other terpenoid-quinone biosynthesis
Organism: Brucella abortus biovar 1 (strain 9-941)
18 reactions and 13 genes.
The model assigns no subsystems; reactions are grouped by the KEGG pathway of their KEGG reaction, so a group may be only a fragment of its pathway. Arrows are two-way because the pipeline did not curate directions.

1. 4-hydroxy-3-polyprenylbenzoate carboxy-lyase, EC 4.1.1.-
   H(+) + 4-Hydroxy-3-polyprenylbenzoate <-> CO(2) + 2-Polyprenylphenol  (intracellular)
   Genes: BruAb2_0888
   KEGG R04985

2. 2-polyprenylphenol,NADPH:oxygen oxidoreductase (6-hydroxylating)
   H2O + NADP(+) + 2-Polyprenyl-6-hydroxyphenol <-> H(+) + dioxygen + 2-Polyprenylphenol + NADPH  (intracellular)
   Genes: BruAb2_1005
   KEGG R08768

3. R04987, EC 1.14.13.-
   3-(all-trans-octaprenyl)benzene-1,2-diol + H2O + NADP(+) <-> H(+) + 2-octaprenylphenol + dioxygen + NADPH  (intracellular)
   Genes: BruAb2_1005 or MetaCyc_GJC2_3225_MONOMER
   KEGG R04987

4. 3-octaprenyl-4-hydroxybenzoate carboxy-lyase, EC 4.1.1.-
   H(+) + 4-hydroxy-3-octaprenylbenzoate <-> CO(2) + 2-octaprenylphenol  (intracellular)
   Genes: BruAb2_0888 or MetaCyc_GJC2_3106_MONOMER
   KEGG R04986

5. 4-Hydroxyphenylpyruvate:oxygen oxidoreductase (hydroxylating,decarboxylating), EC 1.13.11.27
   CO(2) + homogentisate <-> 3-(4-hydroxyphenyl)pyruvate + dioxygen  (intracellular)
   KEGG R02521

6. L-tyrosine:2-oxoglutarate aminotransferase, EC 2.6.1.1, 2.6.1.5, 2.6.1.57, 2.6.1.9
   2-oxoglutarate + L-tyrosine zwitterion <-> 3-(4-hydroxyphenyl)pyruvate + L-glutamate  (intracellular)
   Genes: BruAb1_1488 or BruAb1_0653 or BruAb1_1963
   KEGG R00734

7. R08773, EC 1.14.13.-
   H2O + 2-Polyprenyl-6-methoxy-1,4-benzoquinone <-> dioxygen + 2-Polyprenyl-6-methoxyphenol  (intracellular)
   Genes: BruAb1_1875 or BruAb2_0651
   KEGG R08773

8. R04989, EC 1.14.13.-
   2-methoxy-6-(all-trans-octaprenyl)phenol + dioxygen + NADPH <-> 6-methoxy-2-octaprenyl-1,4-benzoquinone + H2O + NADP(+)  (intracellular)
   Genes: BruAb1_1875 or BruAb2_0651
   KEGG R04989

9. methyltransferase, EC 2.1.1.163, 2.1.1.201
   H(+) + S-adenosyl-L-homocysteine + 2-Octaprenyl-3-methyl-6-methoxy-1,4-benzoquinone <-> S-adenosyl-L-methionine + 6-methoxy-2-octaprenyl-1,4-benzoquinone  (intracellular)
   Genes: BruAb2_1006
   KEGG R04990

10. R06859, EC 2.1.1.163
   H(+) + Phylloquinone + S-adenosyl-L-homocysteine <-> S-adenosyl-L-methionine + demethylphylloquinone  (intracellular)
   Genes: BruAb2_1006
   KEGG R06859

11. S-adenosyl-L-methione:demethylmenaquinone methyltransferase, EC 2.1.1.163
   H(+) + S-adenosyl-L-homocysteine + Menaquinone <-> S-adenosyl-L-methionine + 2-Demethylmenaquinone  (intracellular)
   Genes: BruAb2_1006
   KEGG R04993

12. R08774, EC 2.1.1.201
   S-adenosyl-L-homocysteine + 2-Polyprenyl-3-methyl-6-methoxy-1,4-benzoquinone <-> S-adenosyl-L-methionine + 2-Polyprenyl-6-methoxy-1,4-benzoquinone  (intracellular)
   Genes: BruAb2_1006
   KEGG R08774

13. S-adenosyl-L-methionine:3-(all-trans-octaprenyl)benzene-1,2-diol 2-O-methyltransferase, EC 2.1.1.222, 2.1.1.64
   H(+) + 2-methoxy-6-(all-trans-octaprenyl)phenol + S-adenosyl-L-homocysteine <-> S-adenosyl-L-methionine + 3-(all-trans-octaprenyl)benzene-1,2-diol  (intracellular)
   KEGG R04988

14. chorismate hydroxymutase, EC 5.4.4.2, 5.4.99.6
   chorismate(2-) <-> isochorismate(2-)  (intracellular)
   Genes: BruAb2_0016 or MetaCyc_GJC2_2224_MONOMER
   KEGG R01717

15. Polyisopentenylpyrolinate:4-hydroxybenzoate nonaprenyltransferase, EC 2.5.1.-, 2.5.1.39
   H(+) + diphosphate(3-) + 4-Hydroxy-3-polyprenylbenzoate <-> 4-hydroxybenzoate + all-trans-Polyprenyl diphosphate  (intracellular)
   Genes: BruAb1_0438
   KEGG R05000

16. all-trans-octaprenyl-diphosphate:4-hydroxybenzoate 3-octaprenyltransferase, EC 2.5.1.-, 2.5.1.39
   4-hydroxybenzoate + all-trans-Octaprenyl diphosphate <-> diphosphate(3-) + 4-hydroxy-3-octaprenylbenzoate  (intracellular)
   Genes: BruAb1_0438
   KEGG R05615

17. solanesyl-diphosphate:4-hydroxybenzoate nonaprenyltransferase, EC 2.5.1.39
   H(+) + diphosphate(3-) + nonaprenyl-4-hydroxybenzoate <-> 4-hydroxybenzoate + Solanesyl diphosphate  (intracellular)
   KEGG R07273

18. R05616, EC 2.5.1.-, 2.5.1.39
   all-trans-Hexaprenyl diphosphate + 4-hydroxybenzoate <-> diphosphate(3-) + 3-hexaprenyl-4-hydroxybenzoate  (intracellular)
   KEGG R05616